F_prausnitzii_A2165 (cumbof/muODE): D-galacturonate degradation I
Organism: an organism or community that the file does not name
11 reactions and 8 genes.

reaction | equation | compartment | EC | gene rule | PMID
D-glucuronate aldose-ketose-isomerase | Glucuronate <=> D-Fructuronate | cytosol | 5.3.1.12 | CP022479_1_2415 | -
D-glucuronate aldose-ketose-isomerase | beta-D-Glucuronic acid <=> D-Fructuronate | cytosol | 5.3.1.12 | CP022479_1_2415 | -
D-altronate hydro-lyase (2-dehydro-3-deoxy-D-gluconate-forming) | D-Altronate => H2O + 2-keto-3-deoxygluconate | cytosol | 4.2.1.7 | CP022479_1_2417 | -
ATP:2-dehydro-3-deoxy-D-gluconate 6-phosphotransferase | ATP + 2-keto-3-deoxygluconate => H+ + ADP + 2-Keto-3-deoxy-6-phosphogluconate | cytosol | 2.7.1.178, 2.7.1.45 | CP022479_1_2427 or CP022479_1_2817 | -
2-dehydro-3-deoxy-D-gluconate-6-phosphate D-glyceraldehyde-3-phosphate-lyase | 2-Keto-3-deoxy-6-phosphogluconate <=> Pyruvate + Glyceraldehyde3-phosphate | cytosol | 4.1.2.55, 4.1.2.14 | - | -
2-dehydro-3-deoxy-D-galactonate-6-phosphate D-glyceraldehyde-3-phosphate-lyase (pyruvate-forming) | 2-Dehydro-3-deoxy-D-galactonate 6-phosphate <=> Pyruvate + Glyceraldehyde3-phosphate | cytosol | 4.1.2.55, 4.1.2.14 | - | -
D-4-Hydroxy-2-oxoglutarate glyoxylate-lyase | (2R)-2-hydroxy-4-oxopentanedioate <=> Pyruvate + Glyoxalate | cytosol | 4.1.1.112 | CP022479_1_2889 or CP022479_1_388 or CP022479_1_692 | -
ATP:2-dehydro-3-deoxy-D-gluconate 6-phosphotransferase | ATP + 2-keto-3-deoxygluconate => H+ + ADP + 2-Dehydro-3-deoxy-D-galactonate 6-phosphate | cytosol | 2.7.1.178, 2.7.1.45 | CP022479_1_2427 or CP022479_1_2817 | -
D-Galacturonate aldose-ketose-isomerase | D-Galacturonate <=> D-Tagaturonate | cytosol | 5.3.1.12 | CP022479_1_2415 | -
D-Altronate:NAD+ 3-oxidoreductase | NAD + D-Altronate <=> H+ + NADH + D-Tagaturonate | cytosol | 1.1.1.58 | CP022479_1_2416 | -
D-Galacturonate aldose-ketose-isomerase | galacturonate <=> D-Tagaturonate | cytosol | 5.3.1.12 | CP022479_1_2415 | -

Genes: CP022479_1_2415, CP022479_1_2417, CP022479_1_2427, CP022479_1_2817, CP022479_1_2416, CP022479_1_2889, CP022479_1_388, CP022479_1_692